v4.1.2 (Halion1/dFBA-Y.lipo): Glyoxylate and dicarboxylate metabolism
Organism: Yarrowia lipolytica
35 reactions and 41 genes.

1. acetyl-CoA C-acetyltransferase, EC 2.3.1.9
   2 acetyl-CoA → acetoacetyl-CoA + CoA  (cytoplasm)
   Genes: YALI0B08536g or YALI0E11099g

2. catalase, EC 1.11.1.6
   2 hydrogen peroxide → 2 H2O + oxygen  (cytoplasm)
   Genes: YALI0E34265g or YALI0E34749g or YALI0F30987g
   Evidence: PMID 3536508

3. catalase, EC 1.11.1.6
   2 hydrogen peroxide → 2 H2O + oxygen  (peroxisome)
   Genes: YALI0E34265g or YALI0E34749g or YALI0F30987g
   Evidence: PMID 9931255

4. citrate to cis-aconitate(3-), cytoplasmic, EC 4.2.1.3
   citrate ⇌ cis-aconitate + H2O  (cytoplasm)
   Genes: YALI0D09361g or YALI0E14949g
   Evidence: PMID 15975908

5. cis-aconitate(3-) to isocitrate, EC 4.2.1.3
   cis-aconitate + H2O ⇌ isocitrate  (cytoplasm)
   Genes: YALI0D09361g or YALI0E14949g
   Evidence: PMID 15975908

6. isocitrate lyase, EC 4.1.3.1, 4.1.3.30
   isocitrate → glyoxylate + succinate  (cytoplasm)
   Genes: YALI0C16885g or YALI0F31999g

7. alanine glyoxylate aminotransferase, EC 2.6.1.44
   glyoxylate + L-alanine → L-glycine + pyruvate  (cytoplasm)
   Genes: YALI0E16643g
   Note: Reaction included due to bidirectional BLAST with S. cerevisiae gene, added by getModelFromHomology

8. glycine hydroxymethyltransferase, EC 2.1.2.1
   L-serine + THF ⇌ 5,10-methylenetetrahydrofolate + H2O + L-glycine  (cytoplasm)
   Genes: YALI0D22484g or YALI0E16346g
   Evidence: PMID 8852837

9. malate synthase, EC 2.3.3.9
   acetyl-CoA + glyoxylate + H2O → (S)-malate + CoA + H+  (cytoplasm)
   Genes: YALI0D19140g or YALI0E15708g

10. malate dehydrogenase, cytoplasmic, EC 1.1.1.37
   (S)-malate + NAD ⇌ H+ + NADH + oxaloacetate  (cytoplasm)
   Genes: YALI0E14190g
   Evidence: PMID 11914276
   Note: Reaction included due to bidirectional BLAST with S. cerevisiae gene, added by getModelFromHomology

11. glutamine synthetase, EC 6.3.1.2
   ammonium + ATP + L-glutamate → ADP + H+ + L-glutamine + phosphate  (cytoplasm)
   Genes: YALI0F00506g
   Evidence: PMID 9611819
   Note: Reaction included due to bidirectional BLAST with S. cerevisiae gene, added by getModelFromHomology

12. glycine hydroxymethyltransferase, EC 2.1.2.1
   L-serine + THF ⇌ 5,10-methylenetetrahydrofolate + H2O + L-glycine  (mitochondrion)
   Genes: YALI0D22484g or YALI0E16346g
   Evidence: PMID 22672422, 8852837

13. glycine cleavage system, EC 1.4.4.2, 1.8.1.4, 2.1.2.10
   L-glycine + NAD + THF → 5,10-methylenetetrahydrofolate + ammonium + CO2 + NADH  (mitochondrion)
   Genes: YALI0E00242g and YALI0F02849g and YALI0D20768g and YALI0A09856g
   Note: Reaction included due to orthology and bidirectional BLAST with S. cerevisiae gene, added by getModelFromHomology, manual curated grRules

14. glycine-cleavage complex (lipoamide), EC 1.4.4.2, 1.8.1.4, 2.1.2.10
   H+ + L-glycine + lipoamide → CO2 + S(8)-aminomethyldihydrolipoamide  (mitochondrion)
   Genes: YALI0E00242g and YALI0F02849g and YALI0D20768g and YALI0A09856g
   Note: Reaction included due to orthology and bidirectional BLAST with S. cerevisiae gene, added by getModelFromHomology, manual curated grRules

15. glycine-cleavage system (lipoamide), EC 1.4.4.2, 1.8.1.4, 2.1.2.10
   S(8)-aminomethyldihydrolipoamide + THF → 5,10-methylenetetrahydrofolate + ammonium + dihydrolipoamide  (mitochondrion)
   Genes: YALI0E00242g and YALI0F02849g and YALI0D20768g and YALI0A09856g
   Note: Reaction included due to orthology and bidirectional BLAST with S. cerevisiae gene, added by getModelFromHomology, manual curated grRules

16. glycine-cleavage complex (lipoamide), EC 1.2.4.2, 1.4.4.2, 1.8.1.4, 2.1.2.10, 2.3.1.61
   dihydrolipoamide + NAD → H+ + lipoamide + NADH  (mitochondrion)
   Genes: YALI0E00242g and YALI0F02849g and YALI0D20768g and YALI0A09856g
   Note: Reaction included due to orthology and bidirectional BLAST with S. cerevisiae gene, added by getModelFromHomology, manual curated grRules

17. oxoglutarate dehydrogenase (lipoamide), EC 1.2.4.2, 1.8.1.4, 2.3.1.61
   2-oxoglutarate + H+ + lipoamide → CO2 + S(8)-succinyldihydrolipoamide  (mitochondrion)
   Genes: YALI0E16929g and YALI0D20768g and YALI0E33517g
   Evidence: PMID 10224250
   Note: Reaction included due to bidirectional BLAST with S. cerevisiae gene, added by getModelFromHomology

18. oxoglutarate dehydrogenase (dihydrolipoamide S-succinyltransferase), EC 1.2.4.2, 1.8.1.4, 2.3.1.61
   CoA + S(8)-succinyldihydrolipoamide → dihydrolipoamide + succinyl-CoA  (mitochondrion)
   Genes: YALI0E16929g and YALI0D20768g and YALI0E33517g
   Evidence: PMID 2178788
   Note: Reaction included due to bidirectional BLAST with S. cerevisiae gene, added by getModelFromHomology

19. glycine-cleavage complex (lipoylprotein), EC 1.4.4.2, 1.8.1.4, 2.1.2.10
   H+ + L-glycine + lipoylprotein → CO2 + S(8)-aminomethyldihydrolipoylprotein  (mitochondrion)
   Genes: YALI0E00242g and YALI0F02849g and YALI0D20768g and YALI0A09856g
   Note: Reaction included due to orthology and bidirectional BLAST with S. cerevisiae gene, added by getModelFromHomology, manual curated grRules

20. glycine-cleavage complex (lipoylprotein), EC 1.4.4.2, 1.8.1.4, 2.1.2.10
   S(8)-aminomethyldihydrolipoylprotein + THF → 5,10-methylenetetrahydrofolate + ammonium + dihydrolipoylprotein  (mitochondrion)
   Genes: YALI0E00242g and YALI0F02849g and YALI0D20768g and YALI0A09856g
   Note: Reaction included due to orthology and bidirectional BLAST with S. cerevisiae gene, added by getModelFromHomology, manual curated grRules

21. glycine-cleavage complex (lipoylprotein), EC 1.4.4.2, 1.8.1.4, 2.1.2.10
   dihydrolipoylprotein + NAD → H+ + lipoylprotein + NADH  (mitochondrion)
   Genes: YALI0E00242g and YALI0F02849g and YALI0D20768g and YALI0A09856g
   Note: Reaction included due to orthology and bidirectional BLAST with S. cerevisiae gene, added by getModelFromHomology, manual curated grRules

22. malate dehydrogenase, EC 1.1.1.37
   (S)-malate + NAD ⇌ H+ + NADH + oxaloacetate  (mitochondrion)
   Genes: YALI0D16753g or YALI0E14190g
   Evidence: PMID 9175438

23. 2-methylcitrate synthase, EC 2.3.3.1
   H2O + oxaloacetate + propionyl-CoA → 2-methylcitrate + CoA + H+  (mitochondrion)
   Genes: YALI0E00638g or YALI0E02684g
   Evidence: PMID 16332871

24. citrate synthase, EC 2.3.3.1
   acetyl-CoA + H2O + oxaloacetate → citrate + CoA + H+  (mitochondrion)
   Genes: YALI0E00638g or YALI0E02684g
   Evidence: PMID 9140965
   Note: Reaction included due to orthology and bidirectional BLAST with S. cerevisiae gene, added by getModelFromHomology

25. citrate to cis-aconitate(3-), EC 4.2.1.3
   citrate ⇌ cis-aconitate + H2O  (mitochondrion)
   Genes: YALI0D09361g or YALI0E14949g
   Evidence: PMID 21623372

26. cis-aconitate(3-) to isocitrate, EC 4.2.1.3
   cis-aconitate + H2O ⇌ isocitrate  (mitochondrion)
   Genes: YALI0D09361g or YALI0E14949g
   Evidence: PMID 21623372

27. malate synthase, EC 2.3.3.9
   acetyl-CoA + glyoxylate + H2O → (S)-malate + CoA + H+  (peroxisome)
   Genes: YALI0D19140g or YALI0E15708g
   Evidence: PMID 11846793

28. malate dehydrogenase, peroxisomal, EC 1.1.1.37
   (S)-malate + NAD ⇌ H+ + NADH + oxaloacetate  (peroxisome)
   Genes: YALI0D16753g or YALI0E14190g
   Evidence: PMID 9175438
   Note: Reaction included due to bidirectional BLAST with S. cerevisiae gene, added by getModelFromHomology

29. citrate synthase, peroxisomal, EC 2.3.3.16
   acetyl-CoA + H2O + oxaloacetate → CoA + H+ + citrate  (peroxisome)
   Genes: YALI0E00638g or YALI0E02684g
   Evidence: PMID 10587442
   Note: Reaction included due to bidirectional BLAST with S. cerevisiae gene, added by getModelFromHomology

30. methylisocitrate lyase, EC 4.1.3.30
   (2S,3R)-3-hydroxybutane-1,2,3-tricarboxylic acid → pyruvate + succinate  (mitochondrion)
   Genes: YALI0C16885g or YALI0F31999g
   Evidence: PMID 16332871

31. pyruvate dehydrogenase, EC 1.2.4.1, 1.8.1.4, 2.3.1.12
   CoA + NAD + pyruvate → acetyl-CoA + CO2 + NADH  (mitochondrion)
   Genes: YALI0E27005g and YALI0F20702g and YALI0D20768g and YALI0B09845g and YALI0D23683g
   Evidence: PMID 8433986
   Note: Reaction included due to orthology and bidirectional BLAST with S. cerevisiae gene, added by getModelFromHomology, manual curated grRules

32. acetyl-CoA C-acetyltransferase, EC 2.3.1.9
   2 acetyl-CoA → acetoacetyl-CoA + CoA  (mitochondrion)
   Genes: YALI0B08536g or YALI0E11099g

33. N-formyl-L-kynurenine amidohydrolase, EC 3.5.1.9
   H2O + N-formyl-L-kynurenine → formate + H+ + L-kynurenine  (cytoplasm)
   Genes: YALI0C06732g or YALI0E03806g
   Evidence: PMID 18205391
   Note: Reaction included due to orthology with S. cerevisiae gene, added by getModelFromHomology

34. formate dehydrogenase, EC 1.2.1.2
   formate + NAD → CO2 + NADH  (cytoplasm)
   Genes: YALI0A12353g or YALI0B19976g or YALI0B22506g or YALI0C08074g or YALI0C14344g or YALI0E14256g or YALI0E15840g or YALI0F13937g or YALI0F15983g or YALI0F28765g
   Note: Reaction included due to bidirectional BLAST with S. cerevisiae gene, added by getModelFromHomology

35. tetrahydrofolate aminomethyltransferase, EC 1.4.4.2, 1.8.1.4, 2.1.2.10
   5,10-methenyl-THF + H2O → 5-formyltetrahydrofolic acid + H+  (mitochondrion)
   Genes: YALI0E00242g and YALI0F02849g and YALI0D20768g and YALI0A09856g
   Note: Reaction included due to orthology and bidirectional BLAST with S. cerevisiae gene, added by getModelFromHomology, manual curated grRules